Path2Models BMID000000142424: Tetracycline biosynthesis
Organism: Nitrososphaera gargensis (strain Ga9.2)
1 reaction and 1 gene.
The model assigns no subsystems; reactions are grouped by the KEGG pathway of their KEGG reaction, so a group may be only a fragment of its pathway. Arrows are two-way because the pipeline did not curate directions.

reaction | equation | compartment | EC | gene rule | PMID
MNXR358_i: Acetyl-CoA:carbon-dioxide ligase (ADP-forming) | H(+) + malonyl-CoA(5-) + ADP + phosphate <-> acetyl-CoA(4-) + ATP + bicarbonate | intracellular | 6.4.1.2 | NGAR_RS00895 | -